KBase model GCF_000009925.1: D-Glutamine and D-glutamate metabolism
Organism: Bacteroides fragilis YCH46
3 reactions and 3 genes.
The model file names no subsystems; reactions are grouped by the subsystem or pathway that their identifiers have in BiGG, VMH, KEGG or MetaCyc, so a group may be only a fragment of its pathway.

reaction | equation | compartment | EC | gene rule | PMID
UDP-N-acetylmuramate:L-alanine ligase (ADP-forming) | ATP + L-Alanine + UDP-MurNAc → ADP + Phosphate + H+ + UDP-N-acetylmuramoyl-L-alanine | cytosol | 6.3.2.8 | BF0305 | -
UDP-N-acetylmuramoyl-L-alanine:D-glutamate ligase(ADP-forming) | ATP + D-Glutamate + UDP-N-acetylmuramoyl-L-alanine → ADP + Phosphate + H+ + UDP-N-acetylmuramoyl-L-alanyl-D-glutamate | cytosol | 6.3.2.9 | BF0308 | -
glutamate racemase | L-Glutamate ⇌ D-Glutamate | cytosol | 5.1.1.3 | BF0501 | -